Pathway: DNA replication - Kitasatospora sp. NA04385
KEGG pathway kis03030
Organism: Kitasatospora sp. NA04385 (Prokaryotes > Bacteria > Actinomycetota > Kitasatospora)
The steps and any description are KEGG's general ones. This genome's genes are matched to them by orthology.
Only part of this genome's gene assignments is listed here.
Class: Genetic Information Processing > Replication and repair

A complex network of interacting proteins and enzymes is required for DNA replication. Generally, DNA replication follows a multistep enzymatic pathway. At the DNA replication fork, a DNA helicase (DnaB or MCM complex) precedes the DNA synthetic machinery and unwinds the duplex parental DNA in cooperation with the SSB or RPA. On the leading strand, replication occurs continuously in a 5 to 3 direction, whereas on the lagging strand, DNA replication occurs discontinuously by synthesis and joining of short Okazaki fragments. In prokaryotes, the leading strand replication apparatus consists of a DNA polymerase (pol III core), a sliding clamp (beta), and a clamp loader (gamma delta complex). The DNA primase (DnaG) is needed to form RNA primers. Normally, during replication of the lagging-strand DNA template, an RNA primer is removed either by an RNase H or by the 5 to 3 exonuclease activity of DNA pol I, and the DNA ligase joins the Okazaki fragments. In eukaryotes, three DNA polymerases (alpha, delta, and epsilon) have been identified. DNA primase forms a permanent complex with DNA polymerase alpha. PCNA and RFC function as a clamp and a clamp loader. FEN 1 and RNase H1 remove the RNA from the Okazaki fragments and DNA ligase I joins the DNA.

## Genes
  ligA (HUT16_23575): DNA ligase (NAD+) [K01972; EC 6.5.1.2]
  ligA (HUT16_33635): DNA ligase (NAD+) [K01972; EC 6.5.1.2]
  dnaB (HUT16_18205): replicative DNA helicase [K02314; EC 5.6.2.3]
  polA (HUT16_08640): DNA polymerase I [K02335; EC 2.7.7.7]
  dnaE (HUT16_08955): DNA polymerase III subunit alpha [K02337; EC 2.7.7.7]
  dnaN (HUT16_18375): DNA polymerase III subunit beta [K02338; EC 2.7.7.7]
  holA (HUT16_11055): DNA polymerase III subunit delta [K02340; EC 2.7.7.7]
  HUT16_05965: 3'-5' exonuclease [K02342; EC 2.7.7.7]
  HUT16_14400: 3'-5' exonuclease [K02342; EC 2.7.7.7]
